Shewanella_oneidensis_MR-1_SEED_model (yw595/SEED): dTDP-rhamnose synthesis
Organism: Shewanella oneidensis
4 reactions and 7 genes.

1. dTTP:alpha-D-glucose-1-phosphate thymidylyltransferase (rxn01675), EC 2.7.7.33
   Glucose-1-phosphate + TTP <=> PPi + dTDPglucose  (cytosol)
   Genes: peg.2905

2. dTDPglucose 4,6-hydro-lyase (rxn01997), EC 4.2.1.46
   dTDPglucose => H2O + dTDP-4-oxo-6-deoxy-D-glucose  (cytosol)
   Genes: (peg.2886) or (peg.2906) or (peg.4257)

3. dTDP-4-dehydro-6-deoxy-D-glucose 3,5-epimerase (rxn02000), EC 5.1.3.13
   dTDP-4-oxo-6-deoxy-D-glucose <=> dTDP-4-oxo-L-rhamnose  (cytosol)
   Genes: peg.2879

4. dTDP-6-deoxy-L-mannose:NADP+ 4-oxidoreductase (rxn02003), EC 1.1.1.133
   NADP + dTDP-rhamnose <=> NADPH + H+ + dTDP-4-oxo-L-rhamnose  (cytosol)
   Genes: (peg.1520) or (peg.3780)